Riboflavin metabolism in Bdellovibrio bacteriovorus W
Subsystem of KBase model GCF_000525675.1, a genome-scale metabolic model of Bdellovibrio bacteriovorus W. It holds 9 reactions and 5 genes.
The model file names no subsystems; reactions are grouped by the subsystem or pathway that their identifiers have in BiGG, VMH, KEGG or MetaCyc, so a group may be only a fragment of its pathway.

1. D-ribulose 5-phosphate formate-lyase (L-3,4-dihydroxybutan-2-one 4-phosphate-forming), EC 4.1.99.12
   D-Ribulose5-phosphate => Formate + H+ + 3-4-dihydroxy-2-butanone4-phosphate  (cytosol)
   Genes: BDW_RS10980

2. 5-amino-6-(D-ribitylamino)uracil butanedionetransferase, EC 2.5.1.78
   4--1-D-Ribitylamino-5-aminouracil + 3-4-dihydroxy-2-butanone4-phosphate <=> 2 H2O + Phosphate + H+ + 6-7-Dimethyl-8--1-D-ribityllumazine  (cytosol)
   Genes: BDW_RS10975

3. 6,7-Dimethyl-8-(1-D-ribityl)lumazine:6,7-dimethyl-8-(1-D-ribityl)lumazine 2,3-butanediyltransferase, EC 2.5.1.9
   H+ + 2 6-7-Dimethyl-8--1-D-ribityllumazine => Riboflavin + 4--1-D-Ribitylamino-5-aminouracil  (cytosol)
   Genes: BDW_RS10985

4. ATP:riboflavin 5'-phosphotransferase, EC 2.7.1.26
   ATP + Riboflavin <=> ADP + FMN + H+  (cytosol)
   Genes: BDW_RS05080

5. ATP:FMN adenylyltransferase, EC 2.7.7.2
   ATP + FMN => PPi + FAD  (cytosol)
   Genes: BDW_RS05080

6. GTP 7,8-8,9-dihydrolase (diphosphate-forming), EC 3.5.4.25
   3 H2O + GTP => PPi + Formate + 3 H+ + 2,5-Diamino-6-(5'-phosphoribosylamino)-4-pyrimidineone  (cytosol)
   Genes: BDW_RS10980

7. 2,5-Diamino-6-hydroxy-4-(5-phosphoribosylamino)-pyrimidine 2-aminohydrolase, EC 3.5.4.26
   H2O + H+ + 2,5-Diamino-6-(5'-phosphoribosylamino)-4-pyrimidineone => NH3 + 5-Amino-6--5-phosphoribosylaminouracil  (cytosol)
   Genes: BDW_RS12855

8. 5-amino-6-(5-phosphoribitylamino)uracil:NADP+ 1'-oxidoreductase, EC 1.1.1.193
   NADP + 5-Amino-6--5-phosphoribitylaminouracil <=> NADPH + H+ + 5-Amino-6--5-phosphoribosylaminouracil  (cytosol)
   Genes: BDW_RS12855

9. pyrimidine phosphatase, EC 3.1.3.-, 3.1.3.104
   H2O + 5-Amino-6--5-phosphoribitylaminouracil => Phosphate + 4--1-D-Ribitylamino-5-aminouracil  (cytosol)